69713.4 (emmamglass/ProbioticsAndWomensHealth): Lysine biosynthesis
Organism: Treponema socranskii subsp. buccale
12 reactions and 12 genes.
The model file names no subsystems; reactions are grouped by the subsystem or pathway that their identifiers have in BiGG, VMH, KEGG or MetaCyc, so a group may be only a fragment of its pathway.
Gene identifiers with a prefix, such as tbe:Trebr_1689, appear to be sequence matches in KEGG and can belong to other species.

- tetrahydrodipicolinate + NAD <-> Dihydrodipicolinate + NADH + H+ in the cytosol. (S)-2,3,4,5-tetrahydropyridine-2,6-dicarboxylate:NAD(P)+ oxidoreductase (EC 1.3.1.26), encoded by tbe:Trebr_1689.
- NADP + tetrahydrodipicolinate <-> NADPH + H+ + Dihydrodipicolinate in the cytosol. (S)-2,3,4,5-tetrahydropyridine-2,6-dicarboxylate:NAD(P)+ oxidoreductase (EC 1.3.1.26), encoded by tbe:Trebr_1689.
- N-Succinyl-L-2,6-diaminopimelate + H2O <-> Succinate + LL-2,6-Diaminopimelate in the cytosol. N-Succinyl-LL-2,6-diaminoheptanedioate amidohydrolase (EC 3.5.1.18), encoded by tbe:Trebr_0555.
- LL-2,6-Diaminopimelate <-> meso-2,6-Diaminopimelate in the cytosol. LL-2,6-Diaminoheptanedioate 2-epimerase (EC 5.1.1.7), no gene assigned.
- meso-2,6-Diaminopimelate + UDP-N-acetylmuramoyl-L-alanyl-D-glutamate + ATP -> UDP-N-acetylmuramoyl-L-alanyl-D-gamma-glutamyl-meso-2-6-diaminopimelate + ADP + Phosphate + H+ in the cytosol. Udp-N-Acetylmuramoyl-L-Alanyl-D-Glutamate:(L)-Meso-2,6-Diaminoheptanedioate Gamma-Ligase (Adp-Forming) (EC 6.3.2.13), encoded by tbe:Trebr_1880 or smur:BWP33_05770.
- Ala-Ala + UDP-N-acetylmuramoyl-L-alanyl-D-gamma-glutamyl-meso-2-6-diaminopimelate + ATP <-> UDP-N-acetylmuramoyl-L-alanyl-D-glutamyl-6-carboxy-L-lysyl-D-alanyl- D-alanine + ADP + Phosphate + H+ in the cytosol. UDP-N-acetylmuramoyl-L-alanyl-D-glutamyl-meso-2,6-diaminopimeloyl-D-alanyl-D-alanine synthetase (EC 6.3.2.10, 6.3.2.15), encoded by dsf:UWK_01734 or hmo:HM1_1592 or tsu:Tresu_1596 or net:Neut_0908.
- H+ + meso-2,6-Diaminopimelate -> L-Lysine + CO2 in the cytosol. DAP-decarboxylase (EC 4.1.1.20), encoded by tsu:Tresu_0833.
- N-acetyl-LL-2,6-diaminopimelate + H2O <-> LL-2,6-Diaminopimelate + Acetate in the cytosol. N6-Acetyl-LL-2,6-diaminoheptanedioate amidohydrolase (EC 3.5.1.47), no gene assigned.
- H2O + Acetyl-CoA + tetrahydrodipicolinate <-> L-2-Acetamido-6-oxopimelate + CoA in the cytosol. Acetyl-CoA:L-2,3,4,5-tetrahydrodipicolinate N2-acetyltransferase (EC 2.3.1.89), encoded by lyz:DCE79_03525.
- N-acetyl-LL-2,6-diaminopimelate + 2-Oxoglutarate <-> L-Glutamate + L-2-Acetamido-6-oxopimelate in the cytosol. Acetyl-L,L-diaminopimelate aminotransferase (EC 2.6.1.-), encoded by spos:DV702_16700.
- 2-Oxoglutarate + N-Succinyl-L-2,6-diaminopimelate <-> N-Succinyl-L-2-amino-6-oxopimelate + L-Glutamate in the cytosol. N-Succinyl-L-2,6-Diaminoheptanedioate:2-Oxoglutarate Amino-Transferase (EC 2.6.1.17), encoded by tsu:Tresu_0965.
- H2O + Succinyl-CoA + tetrahydrodipicolinate <-> N-Succinyl-L-2-amino-6-oxopimelate + CoA in the cytosol. Succinyl-Coa:2,3,4,5-Tetrahydropyridine-2,6-Dicarboxylate N-Succinyltransferase (EC 2.3.1.117), no gene assigned.

Genes: dsf:UWK_01734, hmo:HM1_1592, tsu:Tresu_1596, net:Neut_0908, tbe:Trebr_1880, smur:BWP33_05770, tbe:Trebr_1689, tbe:Trebr_0555, tsu:Tresu_0833, lyz:DCE79_03525, tsu:Tresu_0965, spos:DV702_16700